Pinene, camphor and geraniol degradation - Rhizobium etli CIAT 652
KEGG pathway rec00907
Organism: Rhizobium etli CIAT 652 (Prokaryotes > Bacteria > Alphaproteobacteria > Rhizobium)
Genes are placed on KEGG's reference pathway by orthology. The organism may not use every step.
Class: Metabolism > Metabolism of terpenoids and polyketides

Reactions:
* (2E)-5-Methylhexa-2,4-dienoyl-CoA => 3-Hydroxy-5-methylhex-4-enoyl-CoA. (2E)-5-Methylhexa-2,4-dienoyl-CoA + H2O <=> 3-Hydroxy-5-methylhex-4-enoyl-CoA (R08093, EC 4.2.1.17). Catalysed by enoyl-CoA hydratase: fadB1 (RHECIAT_CH0000394); 3-hydroxyacyl-CoA dehydrogenase / enoyl-CoA hydratase / 3-hydroxybutyryl-CoA epimerase: fadB2 (RHECIAT_CH0000632).
* 3-Hydroxy-5-methylhex-4-enoyl-CoA => 5-Methyl-3-oxo-4-hexenoyl-CoA. 3-Hydroxy-5-methylhex-4-enoyl-CoA + NAD+ <=> 5-Methyl-3-oxo-4-hexenoyl-CoA + NADH + H+ (R08094, EC 1.1.1.35). Catalysed by 3-hydroxyacyl-CoA dehydrogenase / enoyl-CoA hydratase / 3-hydroxybutyryl-CoA epimerase: fadB2.
* cis-2-Methyl-5-isopropylhexa-2,5-dienoyl-CoA => 3-Hydroxy-2,6-dimethyl-5-methylene-heptanoyl-CoA. cis-2-Methyl-5-isopropylhexa-2,5-dienoyl-CoA + H2O <=> 3-Hydroxy-2,6-dimethyl-5-methylene-heptanoyl-CoA (R06411, EC 4.2.1.17). Catalysed by enoyl-CoA hydratase: fadB1; 3-hydroxyacyl-CoA dehydrogenase / enoyl-CoA hydratase / 3-hydroxybutyryl-CoA epimerase: fadB2.
* trans-2-Methyl-5-isopropylhexa-2,5-dienoyl-CoA => 3-Hydroxy-2,6-dimethyl-5-methylene-heptanoyl-CoA. trans-2-Methyl-5-isopropylhexa-2,5-dienoyl-CoA + H2O <=> 3-Hydroxy-2,6-dimethyl-5-methylene-heptanoyl-CoA (R06412, EC 4.2.1.17). Catalysed by enoyl-CoA hydratase: fadB1; 3-hydroxyacyl-CoA dehydrogenase / enoyl-CoA hydratase / 3-hydroxybutyryl-CoA epimerase: fadB2.
